SRR9274971.asm1 (Gibbons-Lab/2021_microbiome_course_data): Transport, Outer Membrane
Organism: an organism or community that the file does not name
88 reactions and 27 genes.
The model file names no subsystems; reactions are grouped by the subsystem or pathway that their identifiers have in BiGG, VMH, KEGG or MetaCyc, so a group may be only a fragment of its pathway.

1. 1,4-alpha-D-glucan transport via diffusion (extracellular to periplasm) irreversible (14GLUCANtexi), EC 2.4.1.161
   1,4-alpha-D-glucan [extracellular space] => 1,4-alpha-D-glucan [periplasm]
   Genes: k141_1000_1
   MetaNetX MNXR94694

2. 2 5 diketo D gluconate transport via diffusion  extracellular to periplasm (25DKGLCNtex)
   2,5-diketo-D-gluconate [extracellular space] <=> 2,5-diketo-D-gluconate [periplasm]

3. Ketogluconate transport via diffusion  extracellular to periplasm (2DHGLCNtex)
   2-Dehydro-D-gluconate [extracellular space] <=> 2-Dehydro-D-gluconate [periplasm]
   MetaNetX MNXR94791

4. 3-methylbutanoic acid transport via diffusion (extracellular to periplasm) (3MBtex)
   3-Methylbutanoic acid [extracellular space] <=> 3-Methylbutanoic acid [periplasm]
   MetaNetX MNXR94918

5. 3OXOADPt LPAREN ex RPAREN (3OXOADPt_ex)
   3-Oxoadipate [extracellular space] <=> 3-Oxoadipate [periplasm]
   MetaNetX MNXR94968

6. Protocatechuate outher membrane transport (3_4DHBZt2)
   3,4-Dihydroxybenzoate [extracellular space] <=> 3,4-Dihydroxybenzoate [periplasm]
   MetaNetX MNXR94985

7. P-aminobenzoyl glutamate transport via diffusion (extracellular to periplasm) (4ABZGLUtex)
   4-aminobenzoyl-glutamate [extracellular space] <=> 4-aminobenzoyl-glutamate [periplasm]
   Genes: k141_187_3 or k141_48_3 or k141_548_2 or k141_947_5

8. 4 Oxopentanoate transport via diffusion (4OXPTNtex)
   4 Oxopentanoate [extracellular space] <=> 4 Oxopentanoate [periplasm]

9. 6 acetylthiohexanoic acid transport via diffusion  extracellular to periplasm (6ATHAtexi)
   6 acetylthiohexanoic acid [extracellular space] => 6 acetylthiohexanoic acid [periplasm]

10. N-acetylneuraminate transport via diffusion (extracellular to periplasm) (ACNAMtex)
   N-Acetylneuraminate [extracellular space] <=> N-Acetylneuraminate [periplasm]
   Genes: k141_481_1 or k141_48_3 or k141_947_5
   Rhea 28991, 28992; MetaNetX MNXR95292

11. Adenosine transport via diffusion (extracellular to periplasm) (ADNtex)
   Adenosine [extracellular space] <=> Adenosine [periplasm]
   Genes: k141_942_2
   MetaNetX MNXR95460

12. Ai2 transport, outer membrane (AI2tex)
   (2R,4S)-2-methyl-2,3,3,4-tetrahydroxytetrahydrofuran [extracellular space] <=> (2R,4S)-2-methyl-2,3,3,4-tetrahydroxytetrahydrofuran [periplasm]
   Genes: k141_187_3 or k141_48_3 or k141_548_2 or k141_947_5

13. L Alaninylhistidine transport via diffusion  extracellular to periplasm (ALAHIStex)
   L alaninylhistidine [extracellular space] <=> L alaninylhistidine [periplasm]

14. L Alaninylleucine transport via diffusion  extracellular to periplasm (ALALEUtex)
   L alaninylleucine [extracellular space] <=> L alaninylleucine [periplasm]

15. L Alaninylthreonine transport via diffusion  extracellular to periplasm (ALATHRtex)
   L alaninylthreonine [extracellular space] <=> L alaninylthreonine [periplasm]

16. L Alaninyltryptophan transport via diffusion  extracellular to periplasm (ALATRPtex)
   L alaninyltryptophan [extracellular space] <=> L alaninyltryptophan [periplasm]

17. Ampicilin transport  extracellular (APCtex)
   Ampicillin [extracellular space] <=> Ampicillin [periplasm]

18. Arsenate transporter (extracellular to periplasm) (ASO4tex)
   Arsenate [extracellular space] <=> Arsenate [periplasm]
   MetaNetX MNXR96076

19. Benzyl alcohol transport via diffusion (extraorganism to periplasm) (BZALCtex)
   Benzyl alcohol [periplasm] <=> Benzyl alcohol [extracellular space]
   MetaNetX MNXR96361

20. Benzoate transport via diffusion (extracellular to periplasm) (BZtex)
   Benzoate [extracellular space] <=> Benzoate [periplasm]
   Rhea 32811, 32812; MetaNetX MNXR96370

21. L Carnosine transport via diffusion  extracellular to periplasm (CARNtex)
   L-Carnosine [extracellular space] <=> L-Carnosine [periplasm]

22. Catechol transport via diffusion  extracellular to periplasm (CATECHOLtex)
   Catechol [extracellular space] <=> Catechol [periplasm]
   MetaNetX MNXR96459

23. Chloramphenicol transport via TolC system (CMtpp)
   Chloramphenicol [periplasm] + H+ [periplasm] => Chloramphenicol [extracellular space] + H+ [cytosol]
   Genes: (k141_186_1 and k141_332_3 and k141_935_3) or (k141_186_1 and k141_935_3 and k141_935_4) or (k141_447_3 and k141_935_3 and k141_935_4) or (k141_917_25 and k141_917_26 and k141_917_27)
   MetaNetX MNXR96809

24. Co transport via diffusion (extracellular to periplasm) (COt_1)
   Carbon monoxide [extracellular space] <=> Carbon monoxide [periplasm]
   Genes: none (spontaneous)
   MetaNetX MNXR96863

25. Coprogen transport via ton system (extracellular) (CPGNtonex)
   Coprogen [extracellular space] + H+ [periplasm] => Coprogen [periplasm] + H+ [cytosol]
   Genes: (k141_114_16 and k141_114_17 and k141_193_1) or (k141_114_16 and k141_114_17 and k141_193_1 and k141_229_5)
   MetaNetX MNXR96875

26. Creatine transport via diffusion  extracellular to periplasm (CREATtex)
   Creatine cytosol [extracellular space] <=> Creatine cytosol [periplasm]

27. Cupper transport via ton system  extracellular (CU2tonex)
   Copper [extracellular space] + H+ [periplasm] => Copper [periplasm] + H+ [cytosol]
   Genes: k141_114_16 and k141_114_17

28. Deoxyadenosine transport via diffusion (extracellular to periplasm) (DADNtex)
   Deoxyadenosine [extracellular space] <=> Deoxyadenosine [periplasm]
   Genes: k141_942_2
   MetaNetX MNXR97081

29. Deoxycytidine transport via diffusion (extracellular to periplasm) (DCYTtex)
   Deoxycytidine [extracellular space] <=> Deoxycytidine [periplasm]
   Genes: k141_942_2
   MetaNetX MNXR97208

30. Fatty acid (dodecanoate) transport via facilitated irreversible diffusion (extracellular to periplasm) (DDCAtexi)
   Dodecanoate (n-C12:0) [extracellular space] => Dodecanoate (n-C12:0) [periplasm]
   Genes: k141_257_2
   MetaNetX MNXR97211

31. D ornithine transport via diffusion  extracellular to periplasm (DORNtex)
   D-Ornithine [extracellular space] <=> D-Ornithine [periplasm]

32. Doxorubicin transport via TolC system (DOXRBCNtpp)
   Doxorubicin [periplasm] + H+ [periplasm] => Doxorubicin [extracellular space] + H+ [cytosol]
   Genes: (k141_186_1 and k141_332_3 and k141_935_3) or (k141_186_1 and k141_935_3 and k141_935_4)
   MetaNetX MNXR97761

33. Deoxyuridine transport via diffusion (extracellular to periplasm) (DURItex)
   Deoxyuridine [extracellular space] <=> Deoxyuridine [periplasm]
   Genes: k141_942_2
   MetaNetX MNXR97819

34. D valine transport via diffusion  extracellular to periplasm (DVALtex)
   D Valine [extracellular space] <=> D Valine [periplasm]

35. FAD transport, outer membrane (FADtex)
   Flavin adenine dinucleotide oxidized [periplasm] <=> Flavin adenine dinucleotide oxidized [extracellular space]
   Genes: k141_187_3 or k141_48_3 or k141_548_2 or k141_947_5

36. Ferric-dicitrate transport via ton system (extracellular) (FE3DCITtonex)
   Fe(III)dicitrate [extracellular space] + H+ [periplasm] => Fe(III)dicitrate [periplasm] + H+ [cytosol]
   Genes: (k141_114_16 and k141_114_17 and k141_243_16) or (k141_114_16 and k141_114_17 and k141_193_1 and k141_243_16) or (k141_114_16 and k141_114_17 and k141_193_1 and k141_26_2)
   MetaNetX MNXR99509

37. Ferric 2,3-dihydroxybenzoylserine transport via ton system (extracellular) (FE3DHBZStonex)
   Ferric 2,3-dihydroxybenzoylserine [extracellular space] + H+ [periplasm] => Ferric 2,3-dihydroxybenzoylserine [periplasm] + H+ [cytosol]
   Genes: (k141_114_16 and k141_114_17 and k141_193_1) or (k141_114_16 and k141_114_17 and k141_193_1 and k141_426_1) or (k141_114_16 and k141_114_17 and k141_193_1 and k141_769_2)
   MetaNetX MNXR99512

38. Fe(III)hydroxamine transport via ton system (extracellular) (FE3HOXtonex)
   Fe(III)hydroxamate [extracellular space] + H+ [periplasm] => Fe(III)hydroxamate [periplasm] + H+ [cytosol]
   Genes: (k141_114_16 and k141_114_17 and k141_193_1) or (k141_114_16 and k141_114_17 and k141_193_1 and k141_998_4)
   MetaNetX MNXR99521

39. Fe-enterobactin transport via ton system (extracellular) (FEENTERtonex)
   Fe-enterobactin [extracellular space] + H+ [periplasm] => Fe-enterobactin [periplasm] + H+ [cytosol]
   Genes: (k141_114_16 and k141_114_17 and k141_193_1) or (k141_114_16 and k141_114_17 and k141_427_5) or (k141_114_16 and k141_114_17 and k141_193_1 and k141_427_5)
   MetaNetX MNXR99549

40. Ferroxamine transport via ton system (extracellular) (FEOXAMtonex)
   Generic ferrioxamine-Fe-III [extracellular space] + H+ [periplasm] => Generic ferrioxamine-Fe-III [periplasm] + H+ [cytosol]
   Genes: (k141_114_16 and k141_114_17 and k141_193_1) or (k141_114_16 and k141_114_17 and k141_998_4) or (k141_114_16 and k141_114_17 and k141_193_1 and k141_998_4)
   MetaNetX MNXR143102

41. FMN transport, outer membrane (FMNtex)
   FMN C17H19N4O9P [periplasm] <=> FMN C17H19N4O9P [extracellular space]
   Genes: k141_187_3 or k141_48_3 or k141_548_2 or k141_947_5

42. Fusidic acid transport via TolC system (FUSAtpp)
   Fusidic acid [periplasm] + H+ [periplasm] => Fusidic acid [extracellular space] + H+ [cytosol]
   Genes: (k141_186_1 and k141_332_3 and k141_935_3) or (k141_186_1 and k141_935_3 and k141_935_4)
   MetaNetX MNXR99718

43. L Glycinylglutamine transport via diffusion  extracellular to periplasm (GLYGLNtex)
   L glycinylglutamine [extracellular space] <=> L glycinylglutamine [periplasm]

44. L Histidinylglycine transport via diffusion  extracellular to periplasm (GLYGLUtex)
   L glycinylglutamate [extracellular space] <=> L glycinylglutamate [periplasm]

45. L Glycinylglycine transport via diffusion  extracellular to periplasm (GLYGLYtex)
   Glycylglycine [extracellular space] <=> Glycylglycine [periplasm]

46. L Glycinylmethionine transport via diffusion  extracellular to periplasm (GLYMETtex)
   L Glycinylmethionine [extracellular space] <=> L Glycinylmethionine [periplasm]

47. L GlyPhe transport via diffusion  extracellular to periplasm (GLYPHEtex)
   Glycylphenylalanine [extracellular space] <=> Glycylphenylalanine [periplasm]

48. L Glycinylserine transport via diffusion  extracellular to periplasm (GLYSERtex)
   L glycinylserine [extracellular space] <=> L glycinylserine [periplasm]

49. Guanine transport via diffusion (extracellular to periplasm) (GUAtex)
   Guanine [extracellular space] <=> Guanine [periplasm]
   Genes: k141_942_2
   MetaNetX MNXR100465

50. S 3 Hydroxyacetylthio acid transport diffusion C40  extracellularperiplasm (HAT40tex)
   3 Hydroxy 4 acetylthiobutanoic acid [periplasm] <=> 3 Hydroxy 4 acetylthiobutanoic acid [extracellular space]

51. Bicarbonate transport via diffusion (extracellular to periplasm) (HCO3tex)
   Bicarbonate [extracellular space] <=> Bicarbonate [periplasm]
   Rhea 28695, 28696; MetaNetX MNXR100484

52. Hexadecanoate transport via facilitated irreversible diffusion (extracellular to periplasm) (HDCAtexi)
   Hexadecanoate (n-C16:0) [extracellular space] => Hexadecanoate (n-C16:0) [periplasm]
   Genes: k141_257_2
   Rhea 45256, 45257; MetaNetX MNXR99101

53. Hexadecenoate transport via facilitated irreversible diffusion (extracellular to periplasm) (HDCEAtexi)
   Hexadecenoate (n-C16:1) [extracellular space] => Hexadecenoate (n-C16:1) [periplasm]
   Genes: k141_257_2
   MetaNetX MNXR99102

54. L Histidinylglycine transport via diffusion  extracellular to periplasm (HISGLYtex)
   L histidinylglycine [extracellular space] <=> L histidinylglycine [periplasm]

55. L Histidinylhistidine transport via diffusion  extracellular to periplasm (HISHIStex)
   L histidinylhistidine [extracellular space] <=> L histidinylhistidine [periplasm]

56. 4-hydroxyphenylacetate transport via diffusion (extracellular to periplasm) (HPAtex)
   4-Hydroxyphenylacetate [extracellular space] <=> 4-Hydroxyphenylacetate [periplasm]
   Genes: k141_187_3 or k141_48_3 or k141_548_2 or k141_947_5
   MetaNetX MNXR95054

57. Indole 3 acetate transport  exterior (IND3ACtex)
   Indole 3 acetate [periplasm] <=> Indole 3 acetate [extracellular space]

58. Inosine transport via diffusion (extracellular to periplasm) (INStex)
   Inosine [extracellular space] <=> Inosine [periplasm]
   Genes: k141_942_2
   MetaNetX MNXR100849

59. Leucylleucine transport via diffusion  extracellular to periplasm (LEULEUtex)
   Leucylleucine [extracellular space] <=> Leucylleucine [periplasm]

60. Linoleic acid  n C182  transport periplasm (LNLCtexi)
   Linoleic acid (all cis C18:2) n-6 [extracellular space] => Linoleic acid (all cis C18:2) n-6 [periplasm]

61. Maltohexaose transport via diffusion (extracellular to periplasm) irreversible (MALTHXtexi)
   Maltohexaose [extracellular space] => Maltohexaose [periplasm]
   Genes: k141_1000_1
   MetaNetX MNXR101354

62. MaltopentaoseMaltotriose transport via diffusion (extracellular to periplasm) irreversible (MALTPTtexi)
   Maltopentaose [extracellular space] => Maltopentaose [periplasm]
   Genes: k141_1000_1
   MetaNetX MNXR101356

63. Maltotriose transport via diffusion (extracellular to periplasm) irreversible (MALTTRtexi)
   Maltotriose [extracellular space] => Maltotriose [periplasm]
   Genes: k141_1000_1
   MetaNetX MNXR101359

64. MaltotetraoseMaltotriose transport via diffusion (extracellular to periplasm) irreversible (MALTTTRtexi)
   Maltotetraose [extracellular space] => Maltotetraose [periplasm]
   Genes: k141_1000_1
   MetaNetX MNXR101361

65. MaltoseMaltotriose transport via diffusion (extracellular to periplasm) irreversible (MALTtexi)
   Maltose [extracellular space] => Maltose [periplasm]
   Genes: k141_1000_1
   Rhea 33171, 33172; MetaNetX MNXR101364

66. 1-O-methyl-Beta-D-glucuronate via diffusion (extracellular) (METGLCURtex)
   1-O-methyl-Beta-D-glucuronate [extracellular space] <=> 1-O-methyl-Beta-D-glucuronate [periplasm]
   Genes: k141_187_3 or k141_48_3 or k141_548_2 or k141_947_5

67. Myo-inositol phosphate transport via diffusion (extracellular to periplasm) (MINOHPtexi)
   Myo-Inositol hexakisphosphate [extracellular space] => Myo-Inositol hexakisphosphate [periplasm]
   MetaNetX MNXR101585

68. M xylene  outer membrane porin transport (M_Xylt1)
   M-Xylene [extracellular space] <=> M-Xylene [periplasm]
   MetaNetX MNXR101794

69. Nonanoate transport via diffusion  extracellular to periplasm (NONAtexi)
   Nonanoate [extracellular space] => Nonanoate [periplasm]

70. Octadecanoate transport via facilitated irreversible diffusion (extracellular to periplasm) (OCDCAtexi)
   Octadecanoate (n-C18:0) [extracellular space] => Octadecanoate (n-C18:0) [periplasm]
   Genes: k141_257_2
   Rhea 39807, 39808; MetaNetX MNXR99109

71. Octadecenoate (n-C18:1) transport via facilitated irreversible diffusion (extracellular to periplasm) (OCDCEAtexi)
   Octadecenoate (n-C18:1) [extracellular space] => Octadecenoate (n-C18:1) [periplasm]
   Genes: k141_257_2
   Rhea 33655, 33656; MetaNetX MNXR99110

72. Phenylethanol transport difusion (PEALtex)
   Phenylethyl alcohol [extracellular space] <=> Phenylethyl alcohol [periplasm]

73. Pentasulfonate transport via diffusion  extracellular to periplasm (PENTSOtex)
   Pentanesulfonate [extracellular space] <=> Pentanesulfonate [periplasm]
   MetaNetX MNXR102485

74. 1  Phenyldecanoic acid transport via diffusion  extracellular to periplasm (PHEDCAtexi)
   10 Phenyldecanoic acid [extracellular space] => 10 Phenyldecanoic acid [periplasm]

75. 9 Phenylnonanoic acid transport via diffusion  extracellular to periplasm (PHENONAtexi)
   9 Phenylnonanoic acid [extracellular space] => 9 Phenylnonanoic acid [periplasm]

76. 6E  Octadec 6 enoic acid transport via facilitated irreversible diffusion  extracellular to periplasm (PTSLAtexi)
   Petroselaidic acid [extracellular space] => Petroselaidic acid [periplasm]

77. P xylene  outer membrane porin transport (P_Xylt1)
   P-methyltoluene [extracellular space] <=> P-methyltoluene [periplasm]
   MetaNetX MNXR103388

78. Salmochelin S4 Fe III transport via ton system extracellular (SALCHS4FEtonex)
   H+ [periplasm] + Salmochelin-S4-Fe-III [extracellular space] => H+ [cytosol] + Salmochelin-S4-Fe-III [periplasm]
   Genes: (k141_114_16 and k141_114_17 and k141_193_1 and k141_427_5) or (k141_114_16 and k141_114_17 and k141_193_1 and k141_769_2)
   MetaNetX MNXR104258

79. Siroheme ton dependend transport system  extracellular to periplasm (SHEMEtonex)
   H+ [periplasm] + Siroheme [extracellular space] => H+ [cytosol] + Siroheme [periplasm]
   Genes: k141_114_16 and k141_114_17 and k141_852_15

80. Trinitrotoluene transport via diffusion  extracellular to periplasm  irreversible (TNTtex)
   2 4 6 Trinitrotoluene [extracellular space] => 2 4 6 Trinitrotoluene [periplasm]

81. Tetradecanoate transport via facilitated irreversible diffusion (extracellular to periplasm) (TTDCAtexi)
   Tetradecanoate (n-C14:0) [extracellular space] => Tetradecanoate (n-C14:0) [periplasm]
   Genes: k141_257_2
   MetaNetX MNXR99092

82. Tetradecenoate transport via facilitated irreversible diffusion (extracellular to periplasm) (TTDCEAtexi)
   Tetradecenoate (n-C14:1) [extracellular space] => Tetradecenoate (n-C14:1) [periplasm]
   Genes: k141_257_2
   MetaNetX MNXR99096

83. Tetracycline transport via TolC system (TTRCYCtpp)
   H+ [periplasm] + Tetracycline [periplasm] => H+ [cytosol] + Tetracycline [extracellular space]
   Genes: (k141_186_1 and k141_332_3 and k141_935_3) or (k141_186_1 and k141_935_3 and k141_935_4) or (k141_447_3 and k141_935_3 and k141_935_4) or (k141_917_25 and k141_917_26 and k141_917_27)
   MetaNetX MNXR104977

84. Uridine transport via diffusion (extracellular to periplasm) (URItex)
   Uridine [extracellular space] <=> Uridine [periplasm]
   Genes: k141_942_2
   MetaNetX MNXR105165

85. Novobiocin transport via diffusion (extracellular to periplasm) (NOVBCNtex)
   Novobiocin [extracellular space] <=> Novobiocin [periplasm]
   Genes: none (spontaneous)
   Rhea 35175, 35176; MetaNetX MNXR102008

86. Novobiocin transport via TolC system (NOVBCNtpp)
   H+ [periplasm] + Novobiocin [periplasm] => H+ [cytosol] + Novobiocin [extracellular space]
   Genes: (k141_186_1 and k141_332_3 and k141_935_3) or (k141_186_1 and k141_935_3 and k141_935_4)
   MetaNetX MNXR102009

87. Protoheme transport irreversible out via diffusion (periplasm to extracellular) (PHEMEtiex)
   Protoheme [periplasm] => Protoheme [extracellular space]
   MetaNetX MNXR102625

88. Heme ton dependend transport system  extracellular to periplasm (PHEMEtonex)
   H+ [periplasm] + Protoheme [extracellular space] => H+ [cytosol] + Protoheme [periplasm]
   Genes: k141_114_16 and k141_114_17 and k141_852_15

Genes: k141_1000_1, k141_187_3, k141_48_3, k141_548_2, k141_947_5, k141_481_1, k141_942_2, k141_186_1, k141_332_3, k141_935_3, k141_935_4, k141_447_3, k141_917_25, k141_917_26, k141_917_27, k141_114_16, k141_114_17, k141_193_1, k141_229_5, k141_257_2, k141_243_16, k141_26_2, k141_426_1, k141_769_2, k141_998_4, k141_427_5, k141_852_15